AGORA2 Bacteroides cellulosilyticus WH2: Hyaluronan metabolism
Organism: Bacteroides cellulosilyticus WH2
3 reactions.

1. beta-glucuronidase, hyaluronan degradation, periplasmatic
   H2O + hyaluronan => D-glucuronate + hyaluronan degradation product 1  (periplasm)

2. beta-N-acetylhexosaminidase, hyaluronan degradation, periplasmatic
   H2O + hyaluronan degradation product 1 => N-acetyl-D-glucosamine + hyaluronan biosynthesis, precursor 1  (periplasm)

3. beta-glucuronidase, hyaluronan degradation, periplasmatic
   2 H2O + hyaluronan biosynthesis, precursor 1 => N-acetyl-D-glucosamine + D-glucuronate  (periplasm)